Pathway: Fatty acid metabolism - Sulfurimicrobium lacus skT11
KEGG pathway slac01212
Organism: Sulfurimicrobium lacus skT11 (Prokaryotes > Bacteria > Betaproteobacteria > Sulfurimicrobium)
Genes are placed on KEGG's reference pathway by orthology. The organism may not use every step.
Only part of this genome's gene assignments is listed here.
Class: Pathway map

## Fatty acid biosynthesis, elongation (module M00083, complete in this genome)
Step 1: Acetyl-[acyl-carrier protein] + Malonyl-[acyl-carrier protein] => Acetoacetyl-[acp]. Acetyl-[acyl-carrier protein] + Malonyl-[acyl-carrier protein] <=> Acetoacetyl-[acp] + CO2 + Acyl-carrier protein (R04355, EC 2.3.1.179, 2.3.1.41). Catalysed by 3-oxoacyl-[acyl-carrier-protein] synthase I: fabF_1 (SKTS_15060); 3-oxoacyl-[acyl-carrier-protein] synthase II: fabF_2 (SKTS_19900), fabF_3 (SKTS_21880).
Step 2: Acetoacetyl-[acp] => (3R)-3-Hydroxybutanoyl-[acyl-carrier protein]. (3R)-3-Hydroxybutanoyl-[acyl-carrier protein] + NADP+ <=> Acetoacetyl-[acp] + NADPH + H+ (R04533, EC 1.1.1.100). Catalysed by 3-oxoacyl-[acyl-carrier protein] reductase: fabG_1 (SKTS_15030), fabG_2 (SKTS_19880).
Step 3: (3R)-3-Hydroxybutanoyl-[acyl-carrier protein] => But-2-enoyl-[acyl-carrier protein]. (3R)-3-Hydroxybutanoyl-[acyl-carrier protein] <=> But-2-enoyl-[acyl-carrier protein] + H2O (R04428, EC 4.2.1.59). Catalysed by 3-hydroxyacyl-[acyl-carrier-protein] dehydratase: fabZ (SKTS_10960).
Step 4: But-2-enoyl-[acyl-carrier protein] => Butyryl-[acp]. Butyryl-[acp] + NAD+ <=> But-2-enoyl-[acyl-carrier protein] + NADH + H+ (R04429, EC 1.3.1.9). Catalysed by enoyl-[acyl-carrier protein] reductase I: fabI (SKTS_16060). Alternatively: Butyryl-[acp] + NADP+ <=> But-2-enoyl-[acyl-carrier protein] + NADPH + H+ (R04430, EC 1.3.1.10). Catalysed by enoyl-[acyl-carrier protein] reductase I: fabI.
Step 5: Butyryl-[acp] + Malonyl-[acyl-carrier protein] => 3-Oxohexanoyl-[acp]. Butyryl-[acp] + Malonyl-[acyl-carrier protein] <=> 3-Oxohexanoyl-[acp] + CO2 + Acyl-carrier protein (R04952, EC 2.3.1.179, 2.3.1.41). Catalysed by 3-oxoacyl-[acyl-carrier-protein] synthase I: fabF_1; 3-oxoacyl-[acyl-carrier-protein] synthase II: fabF_2, fabF_3.
Step 6: 3-Oxohexanoyl-[acp] => (3R)-3-Hydroxyhexanoyl-[acyl-carrier protein]. (3R)-3-Hydroxyhexanoyl-[acyl-carrier protein] + NADP+ <=> 3-Oxohexanoyl-[acp] + NADPH + H+ (R04953, EC 1.1.1.100). Catalysed by 3-oxoacyl-[acyl-carrier protein] reductase: fabG_1, fabG_2.
Step 7: (3R)-3-Hydroxyhexanoyl-[acyl-carrier protein] => trans-Hex-2-enoyl-[acp]. (3R)-3-Hydroxyhexanoyl-[acyl-carrier protein] <=> trans-Hex-2-enoyl-[acp] + H2O (R04954, EC 4.2.1.59). Catalysed by 3-hydroxyacyl-[acyl-carrier-protein] dehydratase: fabZ.
Step 8: trans-Hex-2-enoyl-[acp] => Hexanoyl-[acp]. Hexanoyl-[acp] + NAD+ <=> trans-Hex-2-enoyl-[acp] + NADH + H+ (R04955, EC 1.3.1.9). Catalysed by enoyl-[acyl-carrier protein] reductase I: fabI. Alternatively: Hexanoyl-[acp] + NADP+ <=> trans-Hex-2-enoyl-[acp] + NADPH + H+ (R04956, EC 1.3.1.10). Catalysed by enoyl-[acyl-carrier protein] reductase I: fabI.
Step 9: Hexanoyl-[acp] + Malonyl-[acyl-carrier protein] => 3-Oxooctanoyl-[acp]. Hexanoyl-[acp] + Malonyl-[acyl-carrier protein] <=> 3-Oxooctanoyl-[acp] + CO2 + Acyl-carrier protein (R04957, EC 2.3.1.179, 2.3.1.41). Catalysed by 3-oxoacyl-[acyl-carrier-protein] synthase I: fabF_1; 3-oxoacyl-[acyl-carrier-protein] synthase II: fabF_2, fabF_3.
Step 10: 3-Oxooctanoyl-[acp] => (3R)-3-Hydroxyoctanoyl-[acyl-carrier protein]. (3R)-3-Hydroxyoctanoyl-[acyl-carrier protein] + NADP+ <=> 3-Oxooctanoyl-[acp] + NADPH + H+ (R04536, EC 1.1.1.100). Catalysed by 3-oxoacyl-[acyl-carrier protein] reductase: fabG_1, fabG_2.
Step 11: (3R)-3-Hydroxyoctanoyl-[acyl-carrier protein] => trans-Oct-2-enoyl-[acp]. (3R)-3-Hydroxyoctanoyl-[acyl-carrier protein] <=> trans-Oct-2-enoyl-[acp] + H2O (R04537, EC 4.2.1.59). Catalysed by 3-hydroxyacyl-[acyl-carrier-protein] dehydratase: fabZ.
Step 12: trans-Oct-2-enoyl-[acp] => Octanoyl-[acp]. Octanoyl-[acp] + NAD+ <=> trans-Oct-2-enoyl-[acp] + NADH + H+ (R04958, EC 1.3.1.9). Catalysed by enoyl-[acyl-carrier protein] reductase I: fabI. Alternatively: Octanoyl-[acp] + NADP+ <=> trans-Oct-2-enoyl-[acp] + NADPH + H+ (R04959, EC 1.3.1.10). Catalysed by enoyl-[acyl-carrier protein] reductase I: fabI.
Step 13: Octanoyl-[acp] + Malonyl-[acyl-carrier protein] => 3-Oxodecanoyl-[acp]. Octanoyl-[acp] + Malonyl-[acyl-carrier protein] <=> 3-Oxodecanoyl-[acp] + CO2 + Acyl-carrier protein (R04960, EC 2.3.1.179, 2.3.1.41). Catalysed by 3-oxoacyl-[acyl-carrier-protein] synthase I: fabF_1; 3-oxoacyl-[acyl-carrier-protein] synthase II: fabF_2, fabF_3.
Step 14: 3-Oxodecanoyl-[acp] => (3R)-3-Hydroxydecanoyl-[acyl-carrier protein]. (3R)-3-Hydroxydecanoyl-[acyl-carrier protein] + NADP+ <=> 3-Oxodecanoyl-[acp] + NADPH (R04534, EC 1.1.1.100). Catalysed by 3-oxoacyl-[acyl-carrier protein] reductase: fabG_1, fabG_2.
Step 15: (3R)-3-Hydroxydecanoyl-[acyl-carrier protein] => trans-Dec-2-enoyl-[acp]. (3R)-3-Hydroxydecanoyl-[acyl-carrier protein] <=> trans-Dec-2-enoyl-[acp] + H2O (R04535, EC 4.2.1.59). Catalysed by 3-hydroxyacyl-[acyl-carrier-protein] dehydratase: fabZ.
Step 16: trans-Dec-2-enoyl-[acp] => Decanoyl-[acp]. Decanoyl-[acp] + NAD+ <=> trans-Dec-2-enoyl-[acp] + NADH + H+ (R04961, EC 1.3.1.9). Catalysed by enoyl-[acyl-carrier protein] reductase I: fabI. Alternatively: Decanoyl-[acp] + NADP+ <=> trans-Dec-2-enoyl-[acp] + NADPH + H+ (R04962, EC 1.3.1.10). Catalysed by enoyl-[acyl-carrier protein] reductase I: fabI.
Step 17: Decanoyl-[acp] + Malonyl-[acyl-carrier protein] => 3-Oxododecanoyl-[acp]. Decanoyl-[acp] + Malonyl-[acyl-carrier protein] <=> 3-Oxododecanoyl-[acp] + CO2 + Acyl-carrier protein (R04963, EC 2.3.1.179, 2.3.1.41). Catalysed by 3-oxoacyl-[acyl-carrier-protein] synthase I: fabF_1; 3-oxoacyl-[acyl-carrier-protein] synthase II: fabF_2, fabF_3.
Step 18: 3-Oxododecanoyl-[acp] => (3R)-3-Hydroxydodecanoyl-[acyl-carrier protein]. (3R)-3-Hydroxydodecanoyl-[acyl-carrier protein] + NADP+ <=> 3-Oxododecanoyl-[acp] + NADPH + H+ (R04964, EC 1.1.1.100). Catalysed by 3-oxoacyl-[acyl-carrier protein] reductase: fabG_1, fabG_2.
Step 19: (3R)-3-Hydroxydodecanoyl-[acyl-carrier protein] => trans-Dodec-2-enoyl-[acp]. (3R)-3-Hydroxydodecanoyl-[acyl-carrier protein] <=> trans-Dodec-2-enoyl-[acp] + H2O (R04965, EC 4.2.1.59). Catalysed by 3-hydroxyacyl-[acyl-carrier-protein] dehydratase: fabZ.
Step 20: trans-Dodec-2-enoyl-[acp] => Dodecanoyl-[acyl-carrier protein]. Dodecanoyl-[acyl-carrier protein] + NAD+ <=> trans-Dodec-2-enoyl-[acp] + NADH + H+ (R04724, EC 1.3.1.9). Catalysed by enoyl-[acyl-carrier protein] reductase I: fabI. Alternatively: Dodecanoyl-[acyl-carrier protein] + NADP+ <=> trans-Dodec-2-enoyl-[acp] + NADPH + H+ (R04725, EC 1.3.1.10). Catalysed by enoyl-[acyl-carrier protein] reductase I: fabI.
Step 21: Dodecanoyl-[acyl-carrier protein] + Malonyl-[acyl-carrier protein] => 3-Oxotetradecanoyl-[acp]. Dodecanoyl-[acyl-carrier protein] + Malonyl-[acyl-carrier protein] <=> 3-Oxotetradecanoyl-[acp] + CO2 + Acyl-carrier protein (R04726, EC 2.3.1.179, 2.3.1.41). Catalysed by 3-oxoacyl-[acyl-carrier-protein] synthase I: fabF_1; 3-oxoacyl-[acyl-carrier-protein] synthase II: fabF_2, fabF_3.
Step 22: 3-Oxotetradecanoyl-[acp] => (3R)-3-Hydroxytetradecanoyl-[acyl-carrier protein]. (3R)-3-Hydroxytetradecanoyl-[acyl-carrier protein] + NADP+ <=> 3-Oxotetradecanoyl-[acp] + NADPH + H+ (R04566, EC 1.1.1.100). Catalysed by 3-oxoacyl-[acyl-carrier protein] reductase: fabG_1, fabG_2.
Step 23: (3R)-3-Hydroxytetradecanoyl-[acyl-carrier protein] => trans-Tetradec-2-enoyl-[acp]. (3R)-3-Hydroxytetradecanoyl-[acyl-carrier protein] <=> trans-Tetradec-2-enoyl-[acp] + H2O (R04568, EC 4.2.1.59). Catalysed by 3-hydroxyacyl-[acyl-carrier-protein] dehydratase: fabZ.
Step 24: trans-Tetradec-2-enoyl-[acp] => Tetradecanoyl-[acp]. Tetradecanoyl-[acp] + NAD+ <=> trans-Tetradec-2-enoyl-[acp] + NADH + H+ (R04966, EC 1.3.1.9). Catalysed by enoyl-[acyl-carrier protein] reductase I: fabI. Alternatively: Tetradecanoyl-[acp] + NADP+ <=> trans-Tetradec-2-enoyl-[acp] + NADPH + H+ (R04967, EC 1.3.1.10). Catalysed by enoyl-[acyl-carrier protein] reductase I: fabI.
Step 25: Tetradecanoyl-[acp] + Malonyl-[acyl-carrier protein] => 3-Oxohexadecanoyl-[acp]. Tetradecanoyl-[acp] + Malonyl-[acyl-carrier protein] <=> 3-Oxohexadecanoyl-[acp] + CO2 + Acyl-carrier protein (R04968, EC 2.3.1.179, 2.3.1.41). Catalysed by 3-oxoacyl-[acyl-carrier-protein] synthase I: fabF_1; 3-oxoacyl-[acyl-carrier-protein] synthase II: fabF_2, fabF_3.
Step 26: 3-Oxohexadecanoyl-[acp] => (3R)-3-Hydroxypalmitoyl-[acyl-carrier protein]. (3R)-3-Hydroxypalmitoyl-[acyl-carrier protein] + NADP+ <=> 3-Oxohexadecanoyl-[acp] + NADPH + H+ (R04543, EC 1.1.1.100). Catalysed by 3-oxoacyl-[acyl-carrier protein] reductase: fabG_1, fabG_2.
Step 27: (3R)-3-Hydroxypalmitoyl-[acyl-carrier protein] => trans-Hexadec-2-enoyl-[acp]. (3R)-3-Hydroxypalmitoyl-[acyl-carrier protein] <=> trans-Hexadec-2-enoyl-[acp] + H2O (R04544, EC 4.2.1.59). Catalysed by 3-hydroxyacyl-[acyl-carrier-protein] dehydratase: fabZ.
Step 28: trans-Hexadec-2-enoyl-[acp] => Hexadecanoyl-[acp]. Hexadecanoyl-[acp] + NAD+ <=> trans-Hexadec-2-enoyl-[acp] + NADH + H+ (R04969, EC 1.3.1.9). Catalysed by enoyl-[acyl-carrier protein] reductase I: fabI. Alternatively: Hexadecanoyl-[acp] + NADP+ <=> trans-Hexadec-2-enoyl-[acp] + NADPH + H+ (R04970, EC 1.3.1.10). Catalysed by enoyl-[acyl-carrier protein] reductase I: fabI.

## Fatty acid biosynthesis, initiation (module M00082, complete in this genome)
Step 1: Acetyl-CoA => Malonyl-CoA. ATP + Acetyl-CoA + HCO3- <=> ADP + Orthophosphate + Malonyl-CoA (R00742, EC 6.4.1.2). Catalysed by acetyl-CoA carboxylase, biotin carboxylase subunit: accC (SKTS_34960); acetyl-CoA carboxylase carboxyl transferase subunit alpha: accA (SKTS_31940); acetyl-CoA carboxylase carboxyl transferase subunit beta: accD (SKTS_13100); acetyl-CoA carboxylase biotin carboxyl carrier protein: fabE (SKTS_34950).
Step 2: Malonyl-CoA => Malonyl-[acyl-carrier protein]. Malonyl-CoA + Acyl-carrier protein <=> CoA + Malonyl-[acyl-carrier protein] (R01626, EC 2.3.1.39). Catalysed by [acyl-carrier-protein] S-malonyltransferase: fabD (SKTS_19870).
Step 3: From the substrate of step 1: Acetyl-CoA => Acetyl-[acyl-carrier protein]. Reaction R01624.
Step 4: Acetyl-[acyl-carrier protein] + Malonyl-[acyl-carrier protein] => Acetoacetyl-[acp]. Reaction R04355 (fabF_1, fabF_2, fabF_3), as in step 1 of module M00083.
  Alternative to steps 3-4: Acetyl-CoA + Malonyl-[acyl-carrier protein] => Acetoacetyl-[acp]. Acetyl-CoA + Malonyl-[acyl-carrier protein] <=> Acetoacetyl-[acp] + CoA + CO2 (R10707, EC 2.3.1.180). Catalysed by 3-oxoacyl-[acyl-carrier-protein] synthase III: fabH (SKTS_19860).

## Further reactions
  Hexadecanoic acid => Palmitoyl-CoA. ATP + Hexadecanoic acid + CoA <=> AMP + Palmitoyl-CoA + Diphosphate (R01280, EC 6.2.1.3). Catalysed by long-chain-fatty-acid---CoA ligase: SKTS_04980.
  Hexadecanoyl-[acp] => 3-Oxostearoyl-[acp]. Hexadecanoyl-[acp] + Malonyl-[acyl-carrier protein] <=> 3-Oxostearoyl-[acp] + Acyl-carrier protein + CO2 (R07762, EC 2.3.1.179, 2.3.1.41). Catalysed by 3-oxoacyl-[acyl-carrier-protein] synthase I: fabF_1; 3-oxoacyl-[acyl-carrier-protein] synthase II: fabF_2, fabF_3.
  3-Oxostearoyl-[acp] => (3R)-3-Hydroxyoctadecanoyl-[acyl-carrier protein]. 3-Oxostearoyl-[acp] + NADPH + H+ <=> (3R)-3-Hydroxyoctadecanoyl-[acyl-carrier protein] + NADP+ (R07763, EC 1.1.1.100). Catalysed by 3-oxoacyl-[acyl-carrier protein] reductase: fabG_1, fabG_2.
  (3R)-3-Hydroxyoctadecanoyl-[acyl-carrier protein] => (2E)-Octadecenoyl-[acp]. (3R)-3-Hydroxyoctadecanoyl-[acyl-carrier protein] <=> (2E)-Octadecenoyl-[acp] + H2O (R07764, EC 2.3.1.-, 4.2.1.-). Catalysed by 3-hydroxyacyl-[acyl-carrier-protein] dehydratase: fabZ.
  (2E)-Octadecenoyl-[acp] => Octadecanoyl-[acyl-carrier protein]. (2E)-Octadecenoyl-[acp] + NADH + H+ <=> Octadecanoyl-[acyl-carrier protein] + NAD+ (R07765, EC 1.3.1.9). Catalysed by enoyl-[acyl-carrier protein] reductase I: fabI.

## Modules complete in this genome
  beta-Oxidation, acyl-CoA synthesis (M00086)
  Fatty acid biosynthesis, initiation (M00082)
  Fatty acid biosynthesis, elongation (M00083)
